One subsystem of AGORA 1.03 Pyramidobacter piscolens W5455, a genome-scale metabolic model of Pyramidobacter piscolens W5455: 13 reactions and 10 genes.

reaction | equation | compartment | EC | gene rule | PMID
3,4-Dihydroxy-2-butanone-4-phosphate synthase | D-ribulose 5-phosphate(2-) -> 3,4-dihydroxy-2-butanone 4-phosphate + Formate + proton | cytosol | 4.1.99.12 | 352165.3.peg.189 | -
riboflavin synthase | 4-(1-D-Ribitylamino)-5-aminouracil + 3,4-dihydroxy-2-butanone 4-phosphate -> 6,7-Dimethyl-8-(1-D-ribityl)lumazine + 2 Water + hydrogenphosphate | cytosol | 2.5.1.78, 2.5.1.9 | 352165.3.peg.2108 | -
riboflavin synthase | 2 6,7-Dimethyl-8-(1-D-ribityl)lumazine -> 4-(1-D-Ribitylamino)-5-aminouracil + Riboflavin | cytosol | 2.5.1.9 | 352165.3.peg.2107 | -
Riboflavin Kinase | ATP + Riboflavin -> ADP + FMN + proton | cytosol | 2.7.1.26 | 352165.3.peg.1029 | -
FMN Adenylyltransferase | ATP + FMN + proton -> Flavin adenine dinucleotide oxidized + Diphosphate | cytosol | 2.7.7.2 | 352165.3.peg.1029 | -
Ferroxidase | 4 Fe2+ + 4 proton + O2 -> 4 Fe3+ + 2 Water | cytosol | 1.16.3.1 | g.1034.peg.1777 | -
GTP cyclohydrolase II | GTP + 3 Water -> 2,5-Diamino-6-hydroxy-4-(5-phosphoribosylamino)-pyrimidine + Formate + 2 proton + Diphosphate | cytosol | - | g.1034.peg.670 | -
diaminohydroxyphosphoribosylaminopyrimidine deaminase | 2,5-Diamino-6-hydroxy-4-(5-phosphoribosylamino)-pyrimidine + Water + proton -> 5-Amino-6-(5-phosphoribosylamino)uracil + Ammonium | cytosol | - | g.1034.peg.1234 and g.1034.peg.1234 | -
5-amino-6-(5-phosphoribosylamino)uracil reductase | 5-Amino-6-(5-phosphoribosylamino)uracil + proton + Nicotinamide adenine dinucleotide phosphate - reduced -> 5-Amino-6-(5-phosphoribitylamino)uracil + Nicotinamide adenine dinucleotide phosphate | cytosol | 1.1.1.193 | 352165.3.peg.2106 | -
GTP cyclohydrolase II (25drapp) | GTP + 3 Water -> 2,5-Diamino-6-(ribosylamino)-4-(3H)-pyrimidinone 5-phosphate + Formate + 2 proton + Diphosphate | cytosol | 3.5.4.25 | 352165.3.peg.189 | -
diaminohydroxyphosphoribosylaminopryrimidine deaminase (25drapp) | 2,5-Diamino-6-(ribosylamino)-4-(3H)-pyrimidinone 5-phosphate + Water + proton -> 5-Amino-6-(5-phosphoribosylamino)uracil + Ammonium | cytosol | 3.5.4.26 | 352165.3.peg.2106 | -
GTP diphosphokinase | ATP + GTP -> AMP + Guanosine 3-diphosphate 5-triphosphate + proton | cytosol | 2.7.6.5 | g.1034.peg.756 | -
5-Nucleotidase (dTMP) | Water + NMN -> hydrogenphosphate + N-Ribosylnicotinamide | cytosol | 3.1.3.35, 3.1.3.5, 3.1.3.89 | g.1034.peg.2318 | -

Genes: 352165.3.peg.2106, 352165.3.peg.189, g.1034.peg.1234, g.1034.peg.1777, 352165.3.peg.1029, g.1034.peg.670, g.1034.peg.756, g.1034.peg.2318, 352165.3.peg.2108, 352165.3.peg.2107

Subsystem: Vitamin B2 metabolism